alpha-Linolenic acid metabolism - Alteromonas sp. RKMC-009
KEGG pathway alr00592
Organism: Alteromonas sp. RKMC-009 (Prokaryotes > Bacteria > other Gammaproteobacteria > Alteromonas)
Derived from the reference map by orthology, which does not show that the pathway is active here.
Class: Metabolism > Lipid metabolism

[Reactions]
3-Oxo-OPC8-CoA => OPC6-CoA. OPC6-CoA + Acetyl-CoA <=> CoA + 3-Oxo-OPC8-CoA (R07891, EC 2.3.1.16). Catalysed by acetyl-CoA acyltransferase: fadA (DS731_03310), fadI (DS731_07700).
3-Oxo-OPC6-CoA => OPC4-CoA. OPC4-CoA + Acetyl-CoA <=> CoA + 3-Oxo-OPC6-CoA (R07895, EC 2.3.1.16). Catalysed by acetyl-CoA acyltransferase: fadA, fadI.
3-Oxo-OPC4-CoA => (+)-7-Isojasmonic acid CoA. (+)-7-Isojasmonic acid CoA + Acetyl-CoA <=> CoA + 3-Oxo-OPC4-CoA (R07899, EC 2.3.1.16). Catalysed by acetyl-CoA acyltransferase: fadA, fadI.
Phosphatidylcholine => (9Z,12Z,15Z)-Octadecatrienoic acid. Phosphatidylcholine + H2O <=> 1-Acyl-sn-glycero-3-phosphocholine + (9Z,12Z,15Z)-Octadecatrienoic acid (R07859, EC 3.1.1.4). Catalysed by phospholipase A1/A2: DS731_14550; TAG lipase / steryl ester hydrolase / phospholipase A2 / LPA acyltransferase: DS731_13700.
Phosphatidylcholine => (9Z,12Z,15Z)-Octadecatrienoic acid. Phosphatidylcholine + H2O <=> 2-Acyl-sn-glycero-3-phosphocholine + (9Z,12Z,15Z)-Octadecatrienoic acid (R07860, EC 3.1.1.32). Catalysed by phospholipase A1/A2: DS731_14550.
